glyphosate degradation III in an organism or community that the file does not name
Subsystem of Clostridium_sp_M62 (aitorres2/Analysis-of-Metabolic-Interactions-in-a-Synthetic-Consortium-Including-Butyrogenic-Gut-Microbes), a genome-scale metabolic model of an organism or community that the file does not name. It holds 6 reactions and 3 genes.

1. diphosphate phosphohydrolase, EC 3.6.1.1
   H2O + PPi -> 2 Phosphate + H+  (cytosol)
   Genes: contig_16_196417_195686

2. Triphosphate phosphohydrolase, EC 3.6.1.1
   H2O + Triphosphate -> PPi + Phosphate + H+  (cytosol)
   Genes: contig_16_196417_195686

3. AMP:diphosphate phospho-D-ribosyltransferase, EC 2.4.2.7
   PRPP + Adenine -> PPi + H+ + AMP  (cytosol)
   Genes: contig_12_190635_190114

4. GMP:diphosphate 5-phospho-alpha-D-ribosyltransferase, EC 2.4.2.22
   PRPP + Guanine -> PPi + H+ + GMP  (cytosol)
   Genes: contig_12_190635_190114 or contig_36_174973_174392

5. 1-(5'-Phosphoribosyl)-5-amino-4-imidazolecarboxamide:pyrophosphate phosphoribosyltransferase, EC 2.4.2.7
   PRPP + 5-Amino-4-imidazolecarboxyamide -> PPi + H+ + AICAR  (cytosol)
   Genes: contig_12_190635_190114

6. adenine phosphoribosyltransferase, EC 2.4.2.7
   PPi + H+ + AICAR <-> PRPP + C04051  (cytosol)
   Genes: contig_12_190635_190114